One subsystem of C_acetobutylicum (DriesClose/Validation-PaRMMoSaHN), a genome-scale metabolic model of an organism or community that the file does not name: 3 reactions and 3 genes.

reaction | equation | compartment | EC | gene rule | PMID
2-Aminomuconate semialdehyde:NAD+ 6-oxidoreductase | H2O + NAD + 2-Aminomuconate semialdehyde <-> 3 H+ + NADH + o-Aminomuconate | cytosol | 1.2.1.32 | BCPNCO_18690 | -
2-aminomuconate aminohydrolase | H2O + H+ + o-Aminomuconate -> NH3 + 4-Oxalocrotonate | cytosol | 3.5.99.5 | BCPNCO_13700 or BCPNCO_15220 | -
2-hydroxy-5-methyl-cis,cis-muconic semialdehyde:NAD+ 6-oxidoreductase | H2O + NAD + 2-Hydroxy-5-methyl-cis,cis-muconic semialdehyde <-> 2 H+ + NADH + 2-Hydroxy-5-methyl-cis,cis-muconate | cytosol | 1.2.1.32 | BCPNCO_18690 | -

Genes: BCPNCO_13700, BCPNCO_15220, BCPNCO_18690

Subsystem: 2-amino-3-carboxymuconate semialdehyde degradation to glutaryl-CoA